Lactobacillus jensenii IM3 (Tjmoutinho/Lactobacillus): Peptidoglycan biosynthesis
Organism: Lactobacillus jensenii IM3
7 reactions and 5 genes.
The model file names no subsystems; reactions are grouped by the subsystem or pathway that their identifiers have in BiGG, VMH, KEGG or MetaCyc, so a group may be only a fragment of its pathway.

- ATP + L-Lysine + UDP-N-acetylmuramoyl-L-alanyl-D-glutamate <-> ADP + Phosphate + H+ + UDP-N-acetylmuramoyl-L-alanyl-D-glutamyl-L-lysine in the cytosol. UDP-N-acetylmuramoyl-L-alanyl-D-glutamate:L-lysine gamma-ligase (ADP-forming) (EC 6.3.2.7), encoded by 1434657_._3_._peg_._271.
- H2O + Bactoprenyl diphosphate -> Phosphate + 2 H+ + Undecaprenylphosphate in the cytosol. Undecaprenyl-diphosphate phosphohydrolase (EC 3.6.1.27), encoded by 1434657_._3_._peg_._804.
- Undecaprenylphosphate + UDPMurAc(oyl-L-Ala-D-gamma-Glu-L-Lys-D-Ala-D-Ala) <-> UMP + MurAc(oyl-L-Ala-D-gamma-Glu-L-Lys-D-Ala-D-Ala)-diphospho- undecaprenol in the cytosol. UDPMurAc(oyl-L-Ala-D-gamma-Glu-L-Lys-D-Ala-D-Ala):undecaprenyl-phosphate phospho-N-acetylmuramoyl-pentapeptide-transferase (EC 2.7.8.13), encoded by 1434657_._3_._peg_._79.
- Undecaprenylphosphate + UDP-N-acetylmuramoyl-L-alanyl-D-glutamyl-6-carboxy-L-lysyl-D-alanyl- D-alanine <-> UMP + Undecaprenyl-diphospho-N-acetylmuramoyl-L-alanyl-D-glutamyl-meso-2-6-diaminopimeloyl-D-alanyl-D-alanine in the cytosol. UDP-N-acetylmuramoyl-L-alanyl-gamma-D-glutamyl-meso-2,6-diaminopimeloyl-D-alanyl-D-alanine:undecaprenyl-phosphate phospho-N-acetylmuramoyl-pentapeptide-transferase (EC 2.7.8.13), encoded by 1434657_._3_._peg_._79.
- UDP-N-acetylglucosamine + Undecaprenyl-diphospho-N-acetylmuramoyl-L-alanyl-D-glutamyl-meso-2-6-diaminopimeloyl-D-alanyl-D-alanine <-> UDP + Undecaprenyl-diphospho-N-acetylmuramoyl--N-acetylglucosamine-L-ala-D-glu-meso-2-6-diaminopimeloyl-D-ala-D-ala in the cytosol. UDP-N-acetyl-D-glucosamine:undecaprenyl-diphospho-N-acetylmuramoyl-L-alanyl-gamma-D-glutamyl-meso-2,6-diaminopimeloyl-D-alanyl-D-alanine 4-beta-N-acetylglucosaminlytransferase (EC 2.4.1.227), encoded by 1434657_._3_._peg_._81.
- UDP-N-acetylglucosamine + MurAc(oyl-L-Ala-D-gamma-Glu-L-Lys-D-Ala-D-Ala)-diphospho- undecaprenol <-> UDP + Undecaprenyl-diphospho-N-acetylmuramoyl-(N-acetylglucosamine)-L-alanyl-gamma-D-glutamyl-L-lysyl-D-alanyl-D-alanine in the cytosol. UDP-N-acetyl-D-glucosamine:N-acetyl-alpha-D-muramyl(oyl-L-Ala-gamma-D-Glu-L-Lys-D-Ala-D-Ala)-diphosphoundecaprenol 4-beta-N-acetylglucosaminlytransferase (EC 2.4.1.227), encoded by 1434657_._3_._peg_._81.
- ATP + NH3 + Undecaprenyl-diphospho-N-acetylmuramoyl-(N-acetylglucosamine)-L-alanyl-gamma-D-glutamyl-L-lysyl-D-alanyl-D-alanine -> ADP + Phosphate + H+ + Undecaprenyl-diphospho-N-acetylmuramoyl-(N-acetylglucosamine)-L-alanyl-D-isoglutaminyl-L-lysyl-D-alanyl-D-alanine in the cytosol. Undecaprenyl-diphospho-N-acetylmuramoyl-(N-acetylglucosamine)-L-alanyl-gamma-D-glutamyl-L-lysyl-D-alanyl-D-alanine:ammonia ligase (ADP-forming) (EC 6.3.5.-), encoded by 1434657_._3_._peg_._278.